A KEGG organism pathway
Organism: Hydrogenophaga sp. ANAO-22 (Prokaryotes > Bacteria > Betaproteobacteria > Hydrogenophaga)
Genes are placed on KEGG's reference pathway by orthology. The organism may not use every step.

[Genes]
  ABSY19_00645: TolC family protein [K12340]
  ABSY19_05400: TolC family outer membrane protein [K12340]
  sctJ (ABSY19_18380): (GenBank) type III secretion system inner membrane ring lipoprotein SctJ [K03222]
  ABSY19_18420: flagellar biosynthetic protein FliR [K03228]
  sctU (ABSY19_18425): (GenBank) type III secretion system export apparatus subunit SctU [K03229]
  ABSY19_18400: FHIPEP family type III secretion protein [K03230]
  sctN (ABSY19_18410): (GenBank) type III secretion system ATPase SctN [K03224; EC 7.4.2.8]
  sctL (ABSY19_18360): (GenBank) type III secretion system stator protein SctL [K03223]
  ABSY19_07615: secretin and TonB N-terminal domain-containing protein [K02453]
  gspD (ABSY19_09245): (GenBank) type II secretion system secretin GspD [K02453]
  ABSY19_09200: type II secretion system protein N [K02452]
  ABSY19_07645: type II secretion system F family protein [K02455]
  gspF (ABSY19_09255): (GenBank) type II secretion system inner membrane protein GspF [K02455]
  ABSY19_07605: prepilin-type N-terminal cleavage/methylation domain-containing protein [K02456]
  ABSY19_07610: type II secretion system protein [K02456]
  gspG (ABSY19_07650): (GenBank) type II secretion system major pseudopilin GspG [K02456]
  gspG (ABSY19_09205): (GenBank) type II secretion system major pseudopilin GspG [K02456]
  ABSY19_09210: prepilin-type N-terminal cleavage/methylation domain-containing protein [K02457]
  gspI (ABSY19_09215): (GenBank) type II secretion system minor pseudopilin GspI [K02458]
  ABSY19_09220: prepilin-type N-terminal cleavage/methylation domain-containing protein [K02459]
  gspK (ABSY19_09225): (GenBank) type II secretion system minor pseudopilin GspK [K02460]
  gspL (ABSY19_09230): (GenBank) type II secretion system protein GspL [K02461]
  gspM (ABSY19_09235): (GenBank) type II secretion system protein GspM [K02462]
  ABSY19_07640: GspE/PulE family protein [K02454; EC 7.4.2.8]
  gspE (ABSY19_09250): (GenBank) type II secretion system ATPase GspE [K02454; EC 7.4.2.8]
  ABSY19_19735: ATPase, T2SS/T4P/T4SS family [K02454; EC 7.4.2.8]
  secD (ABSY19_15580): (GenBank) protein translocase subunit SecD [K03072]
  secF (ABSY19_15585): (GenBank) protein translocase subunit SecF [K03074]
  secE (ABSY19_11300): (GenBank) preprotein translocase subunit SecE [K03073]
  secG (ABSY19_23970): (GenBank) preprotein translocase subunit SecG [K03075]
  secY (ABSY19_17005): (GenBank) preprotein translocase subunit SecY [K03076]
  yajC (ABSY19_15575): (GenBank) preprotein translocase subunit YajC [K03210]
  yidC (ABSY19_14935): (GenBank) membrane protein insertase YidC [K03217]
  secA (ABSY19_08575): (GenBank) preprotein translocase subunit SecA [K03070; EC 7.4.2.8]
  ftsY (ABSY19_20110): (GenBank) signal recognition particle-docking protein FtsY [K03110]
  secB (ABSY19_08220): (GenBank) protein-export chaperone SecB [K03071]
  ffh (ABSY19_18890): (GenBank) signal recognition particle protein [K03106; EC 3.6.5.4]
  tatA (ABSY19_08650): (GenBank) Sec-independent protein translocase subunit TatA [K03116]
  tatB (ABSY19_08645): (GenBank) Sec-independent protein translocase protein TatB [K03117]
  tatC (ABSY19_08640): (GenBank) twin-arginine translocase subunit TatC [K03118]
  ABSY19_23460
  ABSY19_26135
  ABSY19_29150

This pathway is Bacterial secretion system - Hydrogenophaga sp. ANAO-22.
KEGG pathway hyda03070
Class: Environmental Information Processing > Membrane transport
